Aromatic Compound degradation in an organism or community that the file does not name
Subsystem of SRR9206068.asm1 (Gibbons-Lab/2021_microbiome_course_data), a genome-scale metabolic model of an organism or community that the file does not name. It holds 5 reactions and 1 gene.
The model file names no subsystems; reactions are grouped by the subsystem or pathway that their identifiers have in BiGG, VMH, KEGG or MetaCyc, so a group may be only a fragment of its pathway.

reaction | equation | compartment | EC | gene rule | PMID
Benzoate CoA ligase | ATP + Benzoate + CoA + 4 H+ -> AMP + Benzoyl-CoA + Diphosphate | cytosol | 6.2.1.25 | k141_27_339 | -
Benzoylsuccinyl-CoA thiolase | CoA + 4 H+ + O-Succinylbenzoyl-CoA <-> Benzoyl-CoA + Succinyl-CoA | cytosol | - | - | -
Succinyl:benzoate CoA transferase | Benzoate + 4 H+ + Succinyl-CoA <-> Benzoyl-CoA + Succinate | cytosol | - | - | -
Succinyl:4-hydroxybenzoate CoA transferase | 4-Hydroxybenzoate + Succinyl-CoA <-> 4 hydroxybenoyl CoA + Succinate | cytosol | - | - | -
4-hydroxybenzoate--coenzyme A ligase | 4-Hydroxybenzoate + ATP + CoA -> 4 hydroxybenoyl CoA + AMP + Diphosphate | cytosol | 6.2.1.27 | k141_27_339 | -